O-glycan degradation in Klebsiella pneumoniae JH1
Subsystem of AGORA2 Klebsiella pneumoniae JH1, a genome-scale metabolic model of Klebsiella pneumoniae JH1, version 2.01. It holds 5 reactions and 7 genes.
Reactions are grouped by the subsystem they have in other AGORA2 strains.

1. GD1b synthase (GD1BS)
   CMP-N-acetyl-beta-neuraminate(2-) + ganglioside GM1 <-> CMP + GD1b + H+  (cytoplasm)
   Genes: WP_004144656.1 or JH1_RS0100650

2. GD2 synthase (GD2S)
   N-Acetyl-D-galactosaminyl-1,4-beta-N-acetylneuraminyl-2,3-alpha-D- galactosyl-1,4-beta-D-glucosylceramide + CMP-N-acetyl-beta-neuraminate(2-) <-> CMP + GD2 + H+  (cytoplasm)
   Genes: JH1_RS0100650 or WP_004144656.1

3. GQ1 synthase (GQ1S)
   CMP-N-acetyl-beta-neuraminate(2-) + GT1a <-> CMP + GQ1 + H+  (cytoplasm)
   Genes: JH1_RS0100650 or WP_004144656.1

4. GT1b synthase (GT1BS)
   CMP-N-acetyl-beta-neuraminate(2-) + N-acetylneuraminosyl-D-galactosyl-N-acetyl-D-galactosaminyl-(N-acetylneuraminosyl)-D-galactosyl-D-glucosylceramide dianion <-> CMP + GT1b + H+  (cytoplasm)
   Genes: WP_004144656.1 or JH1_RS0100650

5. Sialidase, Cytosol (Neu2) (NEU23)
   GT1b + H2O -> N-acetylneuraminate + GD1b  (cytoplasm)
   Genes: WP_002912825.1 or WP_004174521.1 or JH1_RS0104065 or JH1_RS0103215 or JH1_RS0112050